Alternate Carbon and Nitrogen source, Amines and Polyamines Metabolism in an organism or community that the file does not name
Subsystem of SRR9219897.asm1 (Gibbons-Lab/2021_microbiome_course_data), a genome-scale metabolic model of an organism or community that the file does not name. It holds 6 reactions and 2 genes.
The model file names no subsystems; reactions are grouped by the subsystem or pathway that their identifiers have in BiGG, VMH, KEGG or MetaCyc, so a group may be only a fragment of its pathway.

1. Betaine-aldehyde dehydrogenase, EC 1.2.1.8
   Betaine aldehyde + H2O + Nicotinamide adenine dinucleotide phosphate => Glycine betaine + 2 H+ + Nicotinamide adenine dinucleotide phosphate - reduced  (cytosol)
   Genes: k141_1617_20

2. CHOLINE-SULFATASE-RXN, EC 3.1.6.6
   Choline sulfate + H2O => Choline + H+ + Sulfate  (cytosol)

3. Carnitine 3 dehydrogenase
   L-Carnitine + Nicotinamide adenine dinucleotide => 3 dehydrocarnitine + H+ + Nicotinamide adenine dinucleotide - reduced  (cytosol)

4. 3 oxoacid CoA transferase  Succinyl CoA dehydrocarnitine
   3 dehydrocarnitine + Succinyl-CoA => 3 dehydrocarnitine coenzyme A + Succinate  (cytosol)

5. Glycine betaine CoA C acetyltransferase
   Coenzyme A + 3 dehydrocarnitine coenzyme A <=> Acetyl-CoA + Glycine betaine coenzyme A  (cytosol)
   Genes: k141_182_1

6. Glycine betaine CoA thioesterase
   Glycine betaine coenzyme A + H2O => Coenzyme A + Glycine betaine + H+  (cytosol)